RA6 (SystemsBioinformatics/pub-data): Biosynthesis of type II polyketide products
Organism: Pseudomonas putida KT2440
4 reactions and 2 genes.

- 7,9,12-Octaketide intermediate 3 <=> H2O + Octaketide bicyclic intermediate in the system. R09305 (EC 4.-.-.-), encoded by PP_2678.
- NADPH + H+ + Octaketide bicyclic intermediate <=> NADP+ + (S)-Chiral alcohol in the system. R09306 (EC 1.1.1.-), encoded by PP_0302.
- (S)-Chiral alcohol <=> (S)-Hemiketal in the system. R09307, encoded by PP_0302.
- (S)-Hemiketal <=> H2O + (S)-DNPA in the system. R09308 (EC 4.2.1.-), encoded by PP_0302.